1163743.3 (emmamglass/PATHGENN): Fructose and mannose metabolism
Organism: Helicobacter pylori HUP-B14
7 reactions and 8 genes.
The model file names no subsystems; reactions are grouped by the subsystem or pathway that their identifiers have in BiGG, VMH, KEGG or MetaCyc, so a group may be only a fragment of its pathway.
Gene identifiers with a prefix, such as pcay:FRD00_24375, appear to be sequence matches in KEGG and can belong to other species.

1. D-Allose-6-Phosphate Aldose-Ketose-Isomerase (rxn08113_c), EC 5.3.1.-
   D-Allose 6-phosphate <-> Allulose 6-phosphate  (cytosol)
   Genes: pcay:FRD00_24375 or hcn:HPB14_03820

2. D-Mannose 6-phosphate 1,6-phosphomutase (rxn32754_c), EC 5.4.2.8
   D-Mannose1-phosphate <-> D-mannose-6-phosphate  (cytosol)
   Genes: hcn:HPB14_06070

3. Mannose-1-Phosphate Guanylyltransferase (rxn33633_c), EC 2.7.7.13
   GTP + D-Mannose1-phosphate -> PPi + GDP-mannose  (cytosol)
   Genes: hcn:HPB14_00205

4. GDP-D-mannose 4,6-dehydratase (rxn38114_c), EC 4.2.1.47
   GDP-mannose -> GDP-4-dehydro-D-rhamnose + H2O  (cytosol)
   Genes: hcn:HPB14_00210

5. GDP-L-fucose synthase (rxn32399_c), EC 1.1.1.271
   NADPH + H+ + GDP-4-dehydro-D-rhamnose <-> GDP-L-fucose + NADP  (cytosol)
   Genes: hcn:HPB14_00215

6. D-Fructose 1-phosphate D-glyceraldehyde-3-phosphate-lyase (rxn38459_c), EC 4.1.2.13
   D-fructose-1-phosphate <-> D-Glyceraldehyde + Glycerone-phosphate  (cytosol)
   Genes: hpp:HPP12_0173

7. L-Fuculose-1-Phosphate Lactaldehyde-Lyase (rxn31851_c), EC 4.1.2.17
   L-Fuculose1-phosphate <-> L-Lactaldehyde + Glycerone-phosphate  (cytosol)
   Genes: hcn:HPB14_00550